Cysteine and methionine metabolism in an organism or community that the file does not name
Subsystem of bin36_IDBA_re-assembly_contigs.fa_assembly.RAST.mdl (vicru93/Community-scale-metabolic-modelling-in-AD), a genome-scale metabolic model of an organism or community that the file does not name. It holds 16 reactions and 15 genes.
The model file names no subsystems; reactions are grouped by the subsystem or pathway that their identifiers have in BiGG, VMH, KEGG or MetaCyc, so a group may be only a fragment of its pathway.

1. L-Cysteine hydrogen-sulfide-lyase (deaminating; pyruvate-forming) (rxn00566_c0), EC 4.4.1.1, 4.1.99.1, 4.4.1.28, 4.4.1.8
   H2O + L-Cysteine → NH3 + Pyruvate + H+ + H2S  (cytosol)
   Genes: bin36_IDBA_re-assembly_contigs.fa_assembly.RAST.CDS.1545_mRNA and bin36_IDBA_re-assembly_contigs.fa_assembly.RAST.CDS.1545
   Rhea 24934, 24932; KEGG R00782; MetaNetX MNXR96994

2. O4-succinyl-L-homoserine:hydrogen sulfide S-(3-amino-3-carboxypropyl)transferase (rxn05957_c0), EC 2.5.1.-, 2.5.1.48
   H2S + O-Succinyl-L-homoserine → Succinate + Homocysteine  (cytosol)
   Genes: (bin36_IDBA_re-assembly_contigs.fa_assembly.RAST.CDS.2147_mRNA and bin36_IDBA_re-assembly_contigs.fa_assembly.RAST.CDS.2147) or (bin36_IDBA_re-assembly_contigs.fa_assembly.RAST.CDS.1520 and bin36_IDBA_re-assembly_contigs.fa_assembly.RAST.CDS.1130)
   Rhea 27829; KEGG R01288; MetaNetX MNXR138828, MNXR104382

3. 5-Methyltetrahydropteroyltri-L-glutamate:L-homocysteine S-methyltransferase (rxn03052_c0), EC 2.1.1.14
   Homocysteine + 5-Methyltetrahydropteroyltri-L-glutamate ⇌ L-Methionine + Tetrahydropteroyltri-L-glutamate  (cytosol)
   Genes: bin36_IDBA_re-assembly_contigs.fa_assembly.RAST.CDS.1963_mRNA and bin36_IDBA_re-assembly_contigs.fa_assembly.RAST.CDS.1963
   Rhea 21199; KEGG R04405; MetaNetX MNXR101555, MNXR138611

4. ATP:L-methionine S-adenosyltransferase (rxn00126_c0), EC 2.5.1.6
   H2O + ATP + L-Methionine → Phosphate + PPi + S-Adenosyl-L-methionine + H+  (cytosol)
   Genes: bin36_IDBA_re-assembly_contigs.fa_assembly.RAST.CDS.972_mRNA and bin36_IDBA_re-assembly_contigs.fa_assembly.RAST.CDS.972
   Rhea 21081, 21083; KEGG R00177; MetaNetX MNXR101407

5. S-adenosyl-L-methionine carboxy-lyase [(5-deoxy-5-adenosyl)(3-aminopropyl)methylsulfonium-forming] (rxn00127_c0), EC 4.1.1.50
   S-Adenosyl-L-methionine + H+ → CO2 + S-Adenosylmethioninamine  (cytosol)
   Rhea 15982, 15984; KEGG R00178; MetaNetX MNXR95455

6. S-Adenosylmethioninamine:putrescine 3-aminopropyltransferase (rxn01406_c0), EC 2.5.1.16
   S-Adenosylmethioninamine + Putrescine → H+ + 5-Methylthioadenosine + Spermidine  (cytosol)
   Rhea 12724; KEGG R01920; MetaNetX MNXR95860

7. Methylthioadenosine methylthioribohydrolase (rxn01021_c0), EC 3.2.2.16, 3.2.2.9
   H2O + 5-Methylthioadenosine ⇌ Adenine + 5-Methylthio-D-ribose  (cytosol)
   Genes: bin36_IDBA_re-assembly_contigs.fa_assembly.RAST.CDS.1154
   Rhea 13618, 13620; KEGG R01401; MetaNetX MNXR101744, MNXR138642

8. S-Adenosyl-L-homocysteine homocysteinylribohydrolase (rxn00143_c0), EC 3.2.2.9
   H2O + S-Adenosyl-homocysteine ⇌ Adenine + S-Ribosylhomocysteine  (cytosol)
   Genes: bin36_IDBA_re-assembly_contigs.fa_assembly.RAST.CDS.1154
   Rhea 17806, 17808; KEGG R00194; MetaNetX MNXR95625

9. L-methionine:oxidized-thioredoxin S-oxidoreductase (rxn06077_c0), EC 1.8.4.13, 1.8.4.14
   H2O + L-Methionine + trdox ⇌ L-Methionine S-oxide + trdrd  (cytosol)
   Genes: bin36_IDBA_re-assembly_contigs.fa_assembly.RAST.CDS.834 and bin36_IDBA_re-assembly_contigs.fa_assembly.RAST.CDS.834_mRNA
   KEGG R02025; MetaNetX MNXR101484

10. O-acetyl-L-homoserine acetate-lyase (L-homocysteine forming) (rxn06078_c0)
   H2S2O3 + O-Acetyl-L-homoserine + trdrd → Acetate + H+ + Sulfite + Homocysteine + trdox  (cytosol)
   Genes: bin36_IDBA_re-assembly_contigs.fa_assembly.RAST.CDS.1520 and bin36_IDBA_re-assembly_contigs.fa_assembly.RAST.CDS.1130
   KEGG R02026; MetaNetX MNXR138033, MNXR95622

11. O-Acetyl-L-homoserine succinate-lyase (adding cysteine) (rxn02302_c0), EC 2.5.1.48
   L-Cysteine + O-Acetyl-L-homoserine ⇌ Acetate + H+ + Cystathionine  (cytosol)
   Genes: bin36_IDBA_re-assembly_contigs.fa_assembly.RAST.CDS.2147_mRNA and bin36_IDBA_re-assembly_contigs.fa_assembly.RAST.CDS.2147
   Rhea 30934; KEGG R03217; MetaNetX MNXR95637, MNXR134353

12. O-acetyl-L-homoserine:hydrogen sulfide S-(3-amino-3-carboxypropyl)transferase (rxn00952_c0), EC 4.2.99.10, 2.5.1.49
   H2S + O-Acetyl-L-homoserine → Acetate + Homocysteine  (cytosol)
   Genes: bin36_IDBA_re-assembly_contigs.fa_assembly.RAST.CDS.1520 and bin36_IDBA_re-assembly_contigs.fa_assembly.RAST.CDS.1130
   Rhea 27825; KEGG R01287; MetaNetX MNXR95631, MNXR138035

13. O-Succinyl-L-homoserine succinate-lyase (deaminating; 2-oxobutanoate-forming) (rxn00740_c0), EC 4.3.1.-, 2.5.1.48
   H2O + O-Succinyl-L-homoserine → NH3 + Succinate + H+ + 2-Oxobutyrate  (cytosol)
   Genes: bin36_IDBA_re-assembly_contigs.fa_assembly.RAST.CDS.2147_mRNA and bin36_IDBA_re-assembly_contigs.fa_assembly.RAST.CDS.2147
   KEGG R00999; MetaNetX MNXR104384

14. Acetyl-CoA:L-homoserine O-acetyltransferase (rxn01303_c0), EC 2.3.1.31
   Acetyl-CoA + L-Homoserine → CoA + O-Acetyl-L-homoserine  (cytosol)
   Genes: bin36_IDBA_re-assembly_contigs.fa_assembly.RAST.CDS.1519 and bin36_IDBA_re-assembly_contigs.fa_assembly.RAST.CDS.1519_mRNA
   Rhea 13704; KEGG R01776; MetaNetX MNXR100736

15. RXN-721 (rxn28338_c0)
   L-Cysteine + O-Acetyl-L-homoserine → Acetate + H+ + (2R)-2-azaniumyl-4-{[(2R)-2-azaniumyl-2-carboxylatoethyl]sulfanyl}butanoate  (cytosol)
   Genes: bin36_IDBA_re-assembly_contigs.fa_assembly.RAST.CDS.2147_mRNA and bin36_IDBA_re-assembly_contigs.fa_assembly.RAST.CDS.2147
   KEGG R03217

16. O-Succinyl-L-homoserine succinate-lyase (adding cysteine) (rxn15395_c0), EC 4.2.99.9, 2.5.1.48
   L-Cysteine + O-Succinyl-L-homoserine → Succinate + H+ + (2R)-2-azaniumyl-4-{[(2R)-2-azaniumyl-2-carboxylatoethyl]sulfanyl}butanoate  (cytosol)
   Genes: (bin36_IDBA_re-assembly_contigs.fa_assembly.RAST.CDS.2147_mRNA and bin36_IDBA_re-assembly_contigs.fa_assembly.RAST.CDS.2147) or (bin36_IDBA_re-assembly_contigs.fa_assembly.RAST.CDS.1520 and bin36_IDBA_re-assembly_contigs.fa_assembly.RAST.CDS.1130)
   Rhea 20400, 20398; KEGG R03260; MetaNetX MNXR104380

Genes: bin36_IDBA_re-assembly_contigs.fa_assembly.RAST.CDS.1154, bin36_IDBA_re-assembly_contigs.fa_assembly.RAST.CDS.2147_mRNA, bin36_IDBA_re-assembly_contigs.fa_assembly.RAST.CDS.2147, bin36_IDBA_re-assembly_contigs.fa_assembly.RAST.CDS.1520, bin36_IDBA_re-assembly_contigs.fa_assembly.RAST.CDS.1130, bin36_IDBA_re-assembly_contigs.fa_assembly.RAST.CDS.1963_mRNA, bin36_IDBA_re-assembly_contigs.fa_assembly.RAST.CDS.1963, bin36_IDBA_re-assembly_contigs.fa_assembly.RAST.CDS.1545_mRNA, bin36_IDBA_re-assembly_contigs.fa_assembly.RAST.CDS.1545, bin36_IDBA_re-assembly_contigs.fa_assembly.RAST.CDS.972_mRNA, bin36_IDBA_re-assembly_contigs.fa_assembly.RAST.CDS.972, bin36_IDBA_re-assembly_contigs.fa_assembly.RAST.CDS.834, bin36_IDBA_re-assembly_contigs.fa_assembly.RAST.CDS.834_mRNA, bin36_IDBA_re-assembly_contigs.fa_assembly.RAST.CDS.1519, bin36_IDBA_re-assembly_contigs.fa_assembly.RAST.CDS.1519_mRNA